Organism: Bacteroides xylanisolvens SD CC 1b
Category: Metabolite Pathway / Metabolic
Propagated by homology from SMP0001056

## Description
Phospholipids are membrane components in E. coli. The major phospholipids of E. coli are phosphatidylethanolamine, phosphatidylglycerol, and cardiolipin. All phospholipids contain sn-glycerol-3-phosphate esterified with fatty acids at the sn-1 and sn-2 positions. The reaction starts from a glycerone phosphate (dihydroxyacetone phosphate) produced in glycolysis. The glycerone phosphate is transformed into an sn-glycerol 3-phosphate (glycerol 3 phosphate) by NADPH-driven glycerol-3-phosphate dehydrogenase. sn-Glycerol 3-phosphate is transformed to a 1-acyl-sn-glycerol 3-phosphate (lysophosphatidic acid). This can be achieved by an sn-glycerol-3-phosphate acyltransferase that interacts either with a long-chain acyl-CoA or with an acyl-[acp]. The 1-acyl-sn-glycerol 3-phosphate is transformed into a 1,2-diacyl-sn-glycerol 3-phosphate (phosphatidic acid) through a 1-acylglycerol-3-phosphate O-acyltransferase. This compound is then converted into a CPD-diacylglycerol through a CTP phosphatidate cytididyltransferase. CPD-diacylglycerol can be transformed either into an L-1-phosphatidylserine or an L-1-phosphatidylglycerol-phosphate through a phosphatidylserine synthase or a phosphatidylglycerophosphate synthase, respectively. The L-1-phosphatidylserine transforms into L-1-phosphatidylethanolamine through a phosphatidylserine decarboxylase. On the other hand, L-1-phosphatidylglycerol-phosphate gets transformed into an L-1-phosphatidyl-glycerol through a phosphatidylglycerophosphatase. These 2 products combine to produce a cardiolipin and an ethanolamine. The L-1 phosphatidyl-glycerol can also interact with cardiolipin synthase resulting in a glycerol and a cardiolipin.

Pathway: Phospholipid Biosynthesis CL(14:0/16:1(9Z)/14:0/18:1(9Z)) (SMP0606779)